One subsystem of Bacteroides_fragilis_YCH46_SEED_model (yw595/SEED), a genome-scale metabolic model of Bacteroides fragilis YCH46: 4 reactions and 4 genes.

reaction | equation | compartment | EC | gene rule | PMID
Propane-1,2-diol:NAD+ oxidoreductase | NAD + 1,2-Propanediol <-> NADH + H+ + L-Lactaldehyde | cytosol | 1.1.1.77 | peg.717 | -
L-Fuculose-1-phosphate lactaldehyde-lyase | L-Fuculose1-phosphate <-> Glycerone-phosphate + L-Lactaldehyde | cytosol | 4.1.2.17 | peg.718 | -
L-Fucose ketol-isomerase | L-Fucose <-> L-Fuculose | cytosol | 5.3.1.25, 5.3.1.3 | peg.638 | -
ATP:L-fuculose 1-phosphotransferase | ATP + L-Fuculose <-> ADP + L-Fuculose1-phosphate | cytosol | 2.7.1.51 | peg.11 | -

Subsystem: L-fucose utilization